Choline/ethanolaminephosphotransferase 1 (gene CEPT1, UniProt Q9Y6K0, HMDBP03349, locus 1p13.3); also called hCEPT1 (part 3 of 18)

Organism: Homo sapiens

Pathways:
Phosphatidylcholine Biosynthesis PC(20:4(8Z,11Z,14Z,17Z)/22:0) (SMP14757); Phosphatidylcholine Biosynthesis PC(20:4(8Z,11Z,14Z,17Z)/22:1(13Z)) (SMP14758); Phosphatidylcholine Biosynthesis PC(20:4(8Z,11Z,14Z,17Z)/22:2(13Z,16Z)) (SMP14759); Phosphatidylcholine Biosynthesis PC(20:4(8Z,11Z,14Z,17Z)/22:4(7Z,10Z,13Z,16Z)) (SMP14760); Phosphatidylcholine Biosynthesis PC(20:4(8Z,11Z,14Z,17Z)/22:5(4Z,7Z,10Z,13Z,16Z)) (SMP14761); Phosphatidylcholine Biosynthesis PC(20:4(8Z,11Z,14Z,17Z)/22:5(7Z,10Z,13Z,16Z,19Z)) (SMP14762); Phosphatidylcholine Biosynthesis PC(20:4(8Z,11Z,14Z,17Z)/22:6(4Z,7Z,10Z,13Z,16Z,19Z)) (SMP14763); Phosphatidylcholine Biosynthesis PC(20:4(8Z,11Z,14Z,17Z)/24:0) (SMP14764); Phosphatidylcholine Biosynthesis PC(20:4(8Z,11Z,14Z,17Z)/24:1(15Z)) (SMP14765); Phosphatidylcholine Biosynthesis PC(20:5(5Z,8Z,11Z,14Z,17Z)/14:0) (SMP14766); Phosphatidylcholine Biosynthesis PC(20:5(5Z,8Z,11Z,14Z,17Z)/14:1(9Z)) (SMP14767); Phosphatidylcholine Biosynthesis PC(20:5(5Z,8Z,11Z,14Z,17Z)/15:0) (SMP14768); Phosphatidylcholine Biosynthesis PC(20:5(5Z,8Z,11Z,14Z,17Z)/16:0) (SMP14769); Phosphatidylcholine Biosynthesis PC(20:5(5Z,8Z,11Z,14Z,17Z)/16:1(9Z)) (SMP14770); Phosphatidylcholine Biosynthesis PC(20:5(5Z,8Z,11Z,14Z,17Z)/18:0) (SMP14771); Phosphatidylcholine Biosynthesis PC(20:5(5Z,8Z,11Z,14Z,17Z)/18:1(11Z)) (SMP14772); Phosphatidylcholine Biosynthesis PC(20:5(5Z,8Z,11Z,14Z,17Z)/18:1(9Z)) (SMP14773); Phosphatidylcholine Biosynthesis PC(20:5(5Z,8Z,11Z,14Z,17Z)/18:2(9Z,12Z)) (SMP14774); Phosphatidylcholine Biosynthesis PC(20:5(5Z,8Z,11Z,14Z,17Z)/18:3(6Z,9Z,12Z)) (SMP14775); Phosphatidylcholine Biosynthesis PC(20:5(5Z,8Z,11Z,14Z,17Z)/18:3(9Z,12Z,15Z)) (SMP14776); Phosphatidylcholine Biosynthesis PC(20:5(5Z,8Z,11Z,14Z,17Z)/18:4(6Z,9Z,12Z,15Z)) (SMP14777); Phosphatidylcholine Biosynthesis PC(20:5(5Z,8Z,11Z,14Z,17Z)/20:0) (SMP14778); Phosphatidylcholine Biosynthesis PC(20:5(5Z,8Z,11Z,14Z,17Z)/20:1(11Z)) (SMP14779); Phosphatidylcholine Biosynthesis PC(20:5(5Z,8Z,11Z,14Z,17Z)/20:2(11Z,14Z)) (SMP14780); Phosphatidylcholine Biosynthesis PC(20:5(5Z,8Z,11Z,14Z,17Z)/20:3(5Z,8Z,11Z)) (SMP14781); Phosphatidylcholine Biosynthesis PC(20:5(5Z,8Z,11Z,14Z,17Z)/20:3(8Z,11Z,14Z)) (SMP14782); Phosphatidylcholine Biosynthesis PC(20:5(5Z,8Z,11Z,14Z,17Z)/20:4(5Z,8Z,11Z,14Z)) (SMP14783); Phosphatidylcholine Biosynthesis PC(20:5(5Z,8Z,11Z,14Z,17Z)/20:4(8Z,11Z,14Z,17Z)) (SMP14784); Phosphatidylcholine Biosynthesis PC(20:5(5Z,8Z,11Z,14Z,17Z)/20:5(5Z,8Z,11Z,14Z,17Z)) (SMP14785); Phosphatidylcholine Biosynthesis PC(20:5(5Z,8Z,11Z,14Z,17Z)/22:0) (SMP14786); Phosphatidylcholine Biosynthesis PC(20:5(5Z,8Z,11Z,14Z,17Z)/22:1(13Z)) (SMP14787); Phosphatidylcholine Biosynthesis PC(20:5(5Z,8Z,11Z,14Z,17Z)/22:2(13Z,16Z)) (SMP14788); Phosphatidylcholine Biosynthesis PC(20:5(5Z,8Z,11Z,14Z,17Z)/22:4(7Z,10Z,13Z,16Z)) (SMP14789); Phosphatidylcholine Biosynthesis PC(20:5(5Z,8Z,11Z,14Z,17Z)/22:5(4Z,7Z,10Z,13Z,16Z)) (SMP14790); Phosphatidylcholine Biosynthesis PC(20:5(5Z,8Z,11Z,14Z,17Z)/22:5(7Z,10Z,13Z,16Z,19Z)) (SMP14791); Phosphatidylcholine Biosynthesis PC(20:5(5Z,8Z,11Z,14Z,17Z)/22:6(4Z,7Z,10Z,13Z,16Z,19Z)) (SMP14792); Phosphatidylcholine Biosynthesis PC(20:5(5Z,8Z,11Z,14Z,17Z)/24:0) (SMP14793); Phosphatidylcholine Biosynthesis PC(20:5(5Z,8Z,11Z,14Z,17Z)/24:1(15Z)) (SMP14794); Phosphatidylcholine Biosynthesis PC(22:0/14:0) (SMP14795); Phosphatidylcholine Biosynthesis PC(22:0/14:1(9Z)) (SMP14796); Phosphatidylcholine Biosynthesis PC(22:0/15:0) (SMP14797); Phosphatidylcholine Biosynthesis PC(22:0/16:0) (SMP14798); Phosphatidylcholine Biosynthesis PC(22:0/16:1(9Z)) (SMP14799); Phosphatidylcholine Biosynthesis PC(22:0/18:0) (SMP14800); Phosphatidylcholine Biosynthesis PC(22:0/18:1(11Z)) (SMP14801); Phosphatidylcholine Biosynthesis PC(22:0/18:1(9Z)) (SMP14802); Phosphatidylcholine Biosynthesis PC(22:0/18:2(9Z,12Z)) (SMP14803); Phosphatidylcholine Biosynthesis PC(22:0/18:3(6Z,9Z,12Z)) (SMP14804); Phosphatidylcholine Biosynthesis PC(22:0/18:3(9Z,12Z,15Z)) (SMP14805); Phosphatidylcholine Biosynthesis PC(22:0/18:4(6Z,9Z,12Z,15Z)) (SMP14806); Phosphatidylcholine Biosynthesis PC(22:0/20:0) (SMP14807); Phosphatidylcholine Biosynthesis PC(22:0/20:1(11Z)) (SMP14808); Phosphatidylcholine Biosynthesis PC(22:0/20:2(11Z,14Z)) (SMP14809); Phosphatidylcholine Biosynthesis PC(22:0/20:3(5Z,8Z,11Z)) (SMP14810); Phosphatidylcholine Biosynthesis PC(22:0/20:3(8Z,11Z,14Z)) (SMP14811); Phosphatidylcholine Biosynthesis PC(22:0/20:4(5Z,8Z,11Z,14Z)) (SMP14812); Phosphatidylcholine Biosynthesis PC(22:0/20:4(8Z,11Z,14Z,17Z)) (SMP14813); Phosphatidylcholine Biosynthesis PC(22:0/20:5(5Z,8Z,11Z,14Z,17Z)) (SMP14814); Phosphatidylcholine Biosynthesis PC(22:0/22:0) (SMP14815); Phosphatidylcholine Biosynthesis PC(22:0/22:1(13Z)) (SMP14816); Phosphatidylcholine Biosynthesis PC(22:0/22:2(13Z,16Z)) (SMP14817); Phosphatidylcholine Biosynthesis PC(22:0/22:4(7Z,10Z,13Z,16Z)) (SMP14818); Phosphatidylcholine Biosynthesis PC(22:0/22:5(4Z,7Z,10Z,13Z,16Z)) (SMP14819); Phosphatidylcholine Biosynthesis PC(22:0/22:5(7Z,10Z,13Z,16Z,19Z)) (SMP14820); Phosphatidylcholine Biosynthesis PC(22:0/22:6(4Z,7Z,10Z,13Z,16Z,19Z)) (SMP14821); Phosphatidylcholine Biosynthesis PC(22:0/24:0) (SMP14822); Phosphatidylcholine Biosynthesis PC(22:0/24:1(15Z)) (SMP14823); Phosphatidylcholine Biosynthesis PC(22:1(13Z)/14:0) (SMP14824); Phosphatidylcholine Biosynthesis PC(22:1(13Z)/14:1(9Z)) (SMP14825); Phosphatidylcholine Biosynthesis PC(22:1(13Z)/15:0) (SMP14826); Phosphatidylcholine Biosynthesis PC(22:1(13Z)/16:0) (SMP14827); Phosphatidylcholine Biosynthesis PC(22:1(13Z)/16:1(9Z)) (SMP14828); Phosphatidylcholine Biosynthesis PC(22:1(13Z)/18:0) (SMP14829); Phosphatidylcholine Biosynthesis PC(22:1(13Z)/18:1(11Z)) (SMP14830); Phosphatidylcholine Biosynthesis PC(22:1(13Z)/18:1(9Z)) (SMP14831); Phosphatidylcholine Biosynthesis PC(22:1(13Z)/18:2(9Z,12Z)) (SMP14832); Phosphatidylcholine Biosynthesis PC(22:1(13Z)/18:3(6Z,9Z,12Z)) (SMP14833); Phosphatidylcholine Biosynthesis PC(22:1(13Z)/18:3(9Z,12Z,15Z)) (SMP14834); Phosphatidylcholine Biosynthesis PC(22:1(13Z)/18:4(6Z,9Z,12Z,15Z)) (SMP14835); Phosphatidylcholine Biosynthesis PC(22:1(13Z)/20:0) (SMP14836); Phosphatidylcholine Biosynthesis PC(22:1(13Z)/20:1(11Z)) (SMP14837); Phosphatidylcholine Biosynthesis PC(22:1(13Z)/20:2(11Z,14Z)) (SMP14838); Phosphatidylcholine Biosynthesis PC(22:1(13Z)/20:3(5Z,8Z,11Z)) (SMP14839); Phosphatidylcholine Biosynthesis PC(22:1(13Z)/20:3(8Z,11Z,14Z)) (SMP14840); Phosphatidylcholine Biosynthesis PC(22:1(13Z)/20:4(5Z,8Z,11Z,14Z)) (SMP14841); Phosphatidylcholine Biosynthesis PC(22:1(13Z)/20:4(8Z,11Z,14Z,17Z)) (SMP14842); Phosphatidylcholine Biosynthesis PC(22:1(13Z)/20:5(5Z,8Z,11Z,14Z,17Z)) (SMP14843); Phosphatidylcholine Biosynthesis PC(22:1(13Z)/22:0) (SMP14844); Phosphatidylcholine Biosynthesis PC(22:1(13Z)/22:1(13Z)) (SMP14845); Phosphatidylcholine Biosynthesis PC(22:1(13Z)/22:2(13Z,16Z)) (SMP14846); Phosphatidylcholine Biosynthesis PC(22:1(13Z)/22:4(7Z,10Z,13Z,16Z)) (SMP14847); Phosphatidylcholine Biosynthesis PC(22:1(13Z)/22:5(4Z,7Z,10Z,13Z,16Z)) (SMP14848); Phosphatidylcholine Biosynthesis PC(22:1(13Z)/22:5(7Z,10Z,13Z,16Z,19Z)) (SMP14849); Phosphatidylcholine Biosynthesis PC(22:1(13Z)/22:6(4Z,7Z,10Z,13Z,16Z,19Z)) (SMP14850); Phosphatidylcholine Biosynthesis PC(22:1(13Z)/24:0) (SMP14851); Phosphatidylcholine Biosynthesis PC(22:1(13Z)/24:1(15Z)) (SMP14852); Phosphatidylcholine Biosynthesis PC(22:2(13Z,16Z)/14:0) (SMP14853); Phosphatidylcholine Biosynthesis PC(22:2(13Z,16Z)/14:1(9Z)) (SMP14854); Phosphatidylcholine Biosynthesis PC(22:2(13Z,16Z)/15:0) (SMP14855); Phosphatidylcholine Biosynthesis PC(22:2(13Z,16Z)/16:0) (SMP14856); Phosphatidylcholine Biosynthesis PC(22:2(13Z,16Z)/16:1(9Z)) (SMP14857); Phosphatidylcholine Biosynthesis PC(22:2(13Z,16Z)/18:0) (SMP14858); Phosphatidylcholine Biosynthesis PC(22:2(13Z,16Z)/18:1(11Z)) (SMP14859); Phosphatidylcholine Biosynthesis PC(22:2(13Z,16Z)/18:1(9Z)) (SMP14860); Phosphatidylcholine Biosynthesis PC(22:2(13Z,16Z)/18:2(9Z,12Z)) (SMP14861); Phosphatidylcholine Biosynthesis PC(22:2(13Z,16Z)/18:3(6Z,9Z,12Z)) (SMP14862); Phosphatidylcholine Biosynthesis PC(22:2(13Z,16Z)/18:3(9Z,12Z,15Z)) (SMP14863); Phosphatidylcholine Biosynthesis PC(22:2(13Z,16Z)/18:4(6Z,9Z,12Z,15Z)) (SMP14864); Phosphatidylcholine Biosynthesis PC(22:2(13Z,16Z)/20:0) (SMP14865); Phosphatidylcholine Biosynthesis PC(22:2(13Z,16Z)/20:1(11Z)) (SMP14866); Phosphatidylcholine Biosynthesis PC(22:2(13Z,16Z)/20:2(11Z,14Z)) (SMP14867); Phosphatidylcholine Biosynthesis PC(22:2(13Z,16Z)/20:3(5Z,8Z,11Z)) (SMP14868); Phosphatidylcholine Biosynthesis PC(22:2(13Z,16Z)/20:3(8Z,11Z,14Z)) (SMP14869); Phosphatidylcholine Biosynthesis PC(22:2(13Z,16Z)/20:4(5Z,8Z,11Z,14Z)) (SMP14870); Phosphatidylcholine Biosynthesis PC(22:2(13Z,16Z)/20:4(8Z,11Z,14Z,17Z)) (SMP14871); Phosphatidylcholine Biosynthesis PC(22:2(13Z,16Z)/20:5(5Z,8Z,11Z,14Z,17Z)) (SMP14872); Phosphatidylcholine Biosynthesis PC(22:2(13Z,16Z)/22:0) (SMP14873); Phosphatidylcholine Biosynthesis PC(22:2(13Z,16Z)/22:1(13Z)) (SMP14874); Phosphatidylcholine Biosynthesis PC(22:2(13Z,16Z)/22:2(13Z,16Z)) (SMP14875); Phosphatidylcholine Biosynthesis PC(22:2(13Z,16Z)/22:4(7Z,10Z,13Z,16Z)) (SMP14876); Phosphatidylcholine Biosynthesis PC(22:2(13Z,16Z)/22:5(4Z,7Z,10Z,13Z,16Z)) (SMP14877); Phosphatidylcholine Biosynthesis PC(22:2(13Z,16Z)/22:5(7Z,10Z,13Z,16Z,19Z)) (SMP14878); Phosphatidylcholine Biosynthesis PC(22:2(13Z,16Z)/22:6(4Z,7Z,10Z,13Z,16Z,19Z)) (SMP14879); Phosphatidylcholine Biosynthesis PC(22:2(13Z,16Z)/24:0) (SMP14880); Phosphatidylcholine Biosynthesis PC(22:2(13Z,16Z)/24:1(15Z)) (SMP14881); Phosphatidylcholine Biosynthesis PC(22:4(7Z,10Z,13Z,16Z)/14:0) (SMP14882); Phosphatidylcholine Biosynthesis PC(22:4(7Z,10Z,13Z,16Z)/14:1(9Z)) (SMP14883); Phosphatidylcholine Biosynthesis PC(22:4(7Z,10Z,13Z,16Z)/15:0) (SMP14884); Phosphatidylcholine Biosynthesis PC(22:4(7Z,10Z,13Z,16Z)/16:0) (SMP14885); Phosphatidylcholine Biosynthesis PC(22:4(7Z,10Z,13Z,16Z)/16:1(9Z)) (SMP14886); Phosphatidylcholine Biosynthesis PC(22:4(7Z,10Z,13Z,16Z)/18:0) (SMP14887); Phosphatidylcholine Biosynthesis PC(22:4(7Z,10Z,13Z,16Z)/18:1(11Z)) (SMP14888); Phosphatidylcholine Biosynthesis PC(22:4(7Z,10Z,13Z,16Z)/18:1(9Z)) (SMP14889); Phosphatidylcholine Biosynthesis PC(22:4(7Z,10Z,13Z,16Z)/18:2(9Z,12Z)) (SMP14890); Phosphatidylcholine Biosynthesis PC(22:4(7Z,10Z,13Z,16Z)/18:3(6Z,9Z,12Z)) (SMP14891); Phosphatidylcholine Biosynthesis PC(22:4(7Z,10Z,13Z,16Z)/18:3(9Z,12Z,15Z)) (SMP14892); Phosphatidylcholine Biosynthesis PC(22:4(7Z,10Z,13Z,16Z)/18:4(6Z,9Z,12Z,15Z)) (SMP14893); Phosphatidylcholine Biosynthesis PC(22:4(7Z,10Z,13Z,16Z)/20:0) (SMP14894); Phosphatidylcholine Biosynthesis PC(22:4(7Z,10Z,13Z,16Z)/20:1(11Z)) (SMP14895); Phosphatidylcholine Biosynthesis PC(22:4(7Z,10Z,13Z,16Z)/20:2(11Z,14Z)) (SMP14896); Phosphatidylcholine Biosynthesis PC(22:4(7Z,10Z,13Z,16Z)/20:3(5Z,8Z,11Z)) (SMP14897); Phosphatidylcholine Biosynthesis PC(22:4(7Z,10Z,13Z,16Z)/20:3(8Z,11Z,14Z)) (SMP14898); Phosphatidylcholine Biosynthesis PC(22:4(7Z,10Z,13Z,16Z)/20:4(5Z,8Z,11Z,14Z)) (SMP14899); Phosphatidylcholine Biosynthesis PC(22:4(7Z,10Z,13Z,16Z)/20:4(8Z,11Z,14Z,17Z)) (SMP14900); Phosphatidylcholine Biosynthesis PC(22:4(7Z,10Z,13Z,16Z)/20:5(5Z,8Z,11Z,14Z,17Z)) (SMP14901); Phosphatidylcholine Biosynthesis PC(22:4(7Z,10Z,13Z,16Z)/22:0) (SMP14902); Phosphatidylcholine Biosynthesis PC(22:4(7Z,10Z,13Z,16Z)/22:1(13Z)) (SMP14903); Phosphatidylcholine Biosynthesis PC(22:4(7Z,10Z,13Z,16Z)/22:2(13Z,16Z)) (SMP14904); Phosphatidylcholine Biosynthesis PC(22:4(7Z,10Z,13Z,16Z)/22:4(7Z,10Z,13Z,16Z)) (SMP14905); Phosphatidylcholine Biosynthesis PC(22:4(7Z,10Z,13Z,16Z)/22:5(4Z,7Z,10Z,13Z,16Z)) (SMP14906); Phosphatidylcholine Biosynthesis PC(22:4(7Z,10Z,13Z,16Z)/22:5(7Z,10Z,13Z,16Z,19Z)) (SMP14907); Phosphatidylcholine Biosynthesis PC(22:4(7Z,10Z,13Z,16Z)/22:6(4Z,7Z,10Z,13Z,16Z,19Z)) (SMP14908); Phosphatidylcholine Biosynthesis PC(22:4(7Z,10Z,13Z,16Z)/24:0) (SMP14909); Phosphatidylcholine Biosynthesis PC(22:4(7Z,10Z,13Z,16Z)/24:1(15Z)) (SMP14910); Phosphatidylcholine Biosynthesis PC(22:5(4Z,7Z,10Z,13Z,16Z)/14:0) (SMP14911); Phosphatidylcholine Biosynthesis PC(22:5(4Z,7Z,10Z,13Z,16Z)/14:1(9Z)) (SMP14912); Phosphatidylcholine Biosynthesis PC(22:5(4Z,7Z,10Z,13Z,16Z)/15:0) (SMP14913); Phosphatidylcholine Biosynthesis PC(22:5(4Z,7Z,10Z,13Z,16Z)/16:0) (SMP14914); Phosphatidylcholine Biosynthesis PC(22:5(4Z,7Z,10Z,13Z,16Z)/16:1(9Z)) (SMP14915); Phosphatidylcholine Biosynthesis PC(22:5(4Z,7Z,10Z,13Z,16Z)/18:0) (SMP14916); Phosphatidylcholine Biosynthesis PC(22:5(4Z,7Z,10Z,13Z,16Z)/18:1(11Z)) (SMP14917); Phosphatidylcholine Biosynthesis PC(22:5(4Z,7Z,10Z,13Z,16Z)/18:1(9Z)) (SMP14918); Phosphatidylcholine Biosynthesis PC(22:5(4Z,7Z,10Z,13Z,16Z)/18:2(9Z,12Z)) (SMP14919); Phosphatidylcholine Biosynthesis PC(22:5(4Z,7Z,10Z,13Z,16Z)/18:3(6Z,9Z,12Z)) (SMP14920); Phosphatidylcholine Biosynthesis PC(22:5(4Z,7Z,10Z,13Z,16Z)/18:3(9Z,12Z,15Z)) (SMP14921); Phosphatidylcholine Biosynthesis PC(22:5(4Z,7Z,10Z,13Z,16Z)/18:4(6Z,9Z,12Z,15Z)) (SMP14922); Phosphatidylcholine Biosynthesis PC(22:5(4Z,7Z,10Z,13Z,16Z)/20:0) (SMP14923); Phosphatidylcholine Biosynthesis PC(22:5(4Z,7Z,10Z,13Z,16Z)/20:1(11Z)) (SMP14924); Phosphatidylcholine Biosynthesis PC(22:5(4Z,7Z,10Z,13Z,16Z)/20:2(11Z,14Z)) (SMP14925); Phosphatidylcholine Biosynthesis PC(22:5(4Z,7Z,10Z,13Z,16Z)/20:3(5Z,8Z,11Z)) (SMP14926); Phosphatidylcholine Biosynthesis PC(22:5(4Z,7Z,10Z,13Z,16Z)/20:3(8Z,11Z,14Z)) (SMP14927); Phosphatidylcholine Biosynthesis PC(22:5(4Z,7Z,10Z,13Z,16Z)/20:4(5Z,8Z,11Z,14Z)) (SMP14928); Phosphatidylcholine Biosynthesis PC(22:5(4Z,7Z,10Z,13Z,16Z)/20:4(8Z,11Z,14Z,17Z)) (SMP14929); Phosphatidylcholine Biosynthesis PC(22:5(4Z,7Z,10Z,13Z,16Z)/20:5(5Z,8Z,11Z,14Z,17Z)) (SMP14930); Phosphatidylcholine Biosynthesis PC(22:5(4Z,7Z,10Z,13Z,16Z)/22:0) (SMP14931); Phosphatidylcholine Biosynthesis PC(22:5(4Z,7Z,10Z,13Z,16Z)/22:1(13Z)) (SMP14932); Phosphatidylcholine Biosynthesis PC(22:5(4Z,7Z,10Z,13Z,16Z)/22:2(13Z,16Z)) (SMP14933); Phosphatidylcholine Biosynthesis PC(22:5(4Z,7Z,10Z,13Z,16Z)/22:4(7Z,10Z,13Z,16Z)) (SMP14934); Phosphatidylcholine Biosynthesis PC(22:5(4Z,7Z,10Z,13Z,16Z)/22:5(4Z,7Z,10Z,13Z,16Z)) (SMP14935); Phosphatidylcholine Biosynthesis PC(22:5(4Z,7Z,10Z,13Z,16Z)/22:5(7Z,10Z,13Z,16Z,19Z)) (SMP14936); Phosphatidylcholine Biosynthesis PC(22:5(4Z,7Z,10Z,13Z,16Z)/22:6(4Z,7Z,10Z,13Z,16Z,19Z)) (SMP14937); Phosphatidylcholine Biosynthesis PC(22:5(4Z,7Z,10Z,13Z,16Z)/24:0) (SMP14938); Phosphatidylcholine Biosynthesis PC(22:5(4Z,7Z,10Z,13Z,16Z)/24:1(15Z)) (SMP14939); Phosphatidylcholine Biosynthesis PC(22:5(7Z,10Z,13Z,16Z,19Z)/14:0) (SMP14940); Phosphatidylcholine Biosynthesis PC(22:5(7Z,10Z,13Z,16Z,19Z)/14:1(9Z)) (SMP14941); Phosphatidylcholine Biosynthesis PC(22:5(7Z,10Z,13Z,16Z,19Z)/15:0) (SMP14942); Phosphatidylcholine Biosynthesis PC(22:5(7Z,10Z,13Z,16Z,19Z)/16:0) (SMP14943); Phosphatidylcholine Biosynthesis PC(22:5(7Z,10Z,13Z,16Z,19Z)/16:1(9Z)) (SMP14944); Phosphatidylcholine Biosynthesis PC(22:5(7Z,10Z,13Z,16Z,19Z)/18:0) (SMP14945); Phosphatidylcholine Biosynthesis PC(22:5(7Z,10Z,13Z,16Z,19Z)/18:1(11Z)) (SMP14946); Phosphatidylcholine Biosynthesis PC(22:5(7Z,10Z,13Z,16Z,19Z)/18:1(9Z)) (SMP14947); Phosphatidylcholine Biosynthesis PC(22:5(7Z,10Z,13Z,16Z,19Z)/18:2(9Z,12Z)) (SMP14948); Phosphatidylcholine Biosynthesis PC(22:5(7Z,10Z,13Z,16Z,19Z)/18:3(6Z,9Z,12Z)) (SMP14949); Phosphatidylcholine Biosynthesis PC(22:5(7Z,10Z,13Z,16Z,19Z)/18:3(9Z,12Z,15Z)) (SMP14950); Phosphatidylcholine Biosynthesis PC(22:5(7Z,10Z,13Z,16Z,19Z)/18:4(6Z,9Z,12Z,15Z)) (SMP14951); Phosphatidylcholine Biosynthesis PC(22:5(7Z,10Z,13Z,16Z,19Z)/20:0) (SMP14952); Phosphatidylcholine Biosynthesis PC(22:5(7Z,10Z,13Z,16Z,19Z)/20:1(11Z)) (SMP14953); Phosphatidylcholine Biosynthesis PC(22:5(7Z,10Z,13Z,16Z,19Z)/20:2(11Z,14Z)) (SMP14954); Phosphatidylcholine Biosynthesis PC(22:5(7Z,10Z,13Z,16Z,19Z)/20:3(5Z,8Z,11Z)) (SMP14955); Phosphatidylcholine Biosynthesis PC(22:5(7Z,10Z,13Z,16Z,19Z)/20:3(8Z,11Z,14Z)) (SMP14956); Phosphatidylcholine Biosynthesis PC(22:5(7Z,10Z,13Z,16Z,19Z)/20:4(5Z,8Z,11Z,14Z)) (SMP14957); Phosphatidylcholine Biosynthesis PC(22:5(7Z,10Z,13Z,16Z,19Z)/20:4(8Z,11Z,14Z,17Z)) (SMP14958); Phosphatidylcholine Biosynthesis PC(22:5(7Z,10Z,13Z,16Z,19Z)/20:5(5Z,8Z,11Z,14Z,17Z)) (SMP14959); Phosphatidylcholine Biosynthesis PC(22:5(7Z,10Z,13Z,16Z,19Z)/22:0) (SMP14960); Phosphatidylcholine Biosynthesis PC(22:5(7Z,10Z,13Z,16Z,19Z)/22:1(13Z)) (SMP14961); Phosphatidylcholine Biosynthesis PC(22:5(7Z,10Z,13Z,16Z,19Z)/22:2(13Z,16Z)) (SMP14962); Phosphatidylcholine Biosynthesis PC(22:5(7Z,10Z,13Z,16Z,19Z)/22:4(7Z,10Z,13Z,16Z)) (SMP14963); Phosphatidylcholine Biosynthesis PC(22:5(7Z,10Z,13Z,16Z,19Z)/22:5(4Z,7Z,10Z,13Z,16Z)) (SMP14964); Phosphatidylcholine Biosynthesis PC(22:5(7Z,10Z,13Z,16Z,19Z)/22:5(7Z,10Z,13Z,16Z,19Z)) (SMP14965); Phosphatidylcholine Biosynthesis PC(22:5(7Z,10Z,13Z,16Z,19Z)/22:6(4Z,7Z,10Z,13Z,16Z,19Z)) (SMP14966); Phosphatidylcholine Biosynthesis PC(22:5(7Z,10Z,13Z,16Z,19Z)/24:0) (SMP14967); Phosphatidylcholine Biosynthesis PC(22:5(7Z,10Z,13Z,16Z,19Z)/24:1(15Z)) (SMP14968); Phosphatidylcholine Biosynthesis PC(22:6(4Z,7Z,10Z,13Z,16Z,19Z)/14:0) (SMP14969); Phosphatidylcholine Biosynthesis PC(22:6(4Z,7Z,10Z,13Z,16Z,19Z)/14:1(9Z)) (SMP14970); Phosphatidylcholine Biosynthesis PC(22:6(4Z,7Z,10Z,13Z,16Z,19Z)/15:0) (SMP14971); Phosphatidylcholine Biosynthesis PC(22:6(4Z,7Z,10Z,13Z,16Z,19Z)/16:0) (SMP14972); Phosphatidylcholine Biosynthesis PC(22:6(4Z,7Z,10Z,13Z,16Z,19Z)/16:1(9Z)) (SMP14973); Phosphatidylcholine Biosynthesis PC(22:6(4Z,7Z,10Z,13Z,16Z,19Z)/18:0) (SMP14974); Phosphatidylcholine Biosynthesis PC(22:6(4Z,7Z,10Z,13Z,16Z,19Z)/18:1(11Z)) (SMP14975); Phosphatidylcholine Biosynthesis PC(22:6(4Z,7Z,10Z,13Z,16Z,19Z)/18:1(9Z)) (SMP14976); Phosphatidylcholine Biosynthesis PC(22:6(4Z,7Z,10Z,13Z,16Z,19Z)/18:2(9Z,12Z)) (SMP14977); Phosphatidylcholine Biosynthesis PC(22:6(4Z,7Z,10Z,13Z,16Z,19Z)/18:3(6Z,9Z,12Z)) (SMP14978); Phosphatidylcholine Biosynthesis PC(22:6(4Z,7Z,10Z,13Z,16Z,19Z)/18:3(9Z,12Z,15Z)) (SMP14979); Phosphatidylcholine Biosynthesis PC(22:6(4Z,7Z,10Z,13Z,16Z,19Z)/18:4(6Z,9Z,12Z,15Z)) (SMP14980); Phosphatidylcholine Biosynthesis PC(22:6(4Z,7Z,10Z,13Z,16Z,19Z)/20:0) (SMP14981); Phosphatidylcholine Biosynthesis PC(22:6(4Z,7Z,10Z,13Z,16Z,19Z)/20:1(11Z)) (SMP14982); Phosphatidylcholine Biosynthesis PC(22:6(4Z,7Z,10Z,13Z,16Z,19Z)/20:2(11Z,14Z)) (SMP14983); Phosphatidylcholine Biosynthesis PC(22:6(4Z,7Z,10Z,13Z,16Z,19Z)/20:3(5Z,8Z,11Z)) (SMP14984); Phosphatidylcholine Biosynthesis PC(22:6(4Z,7Z,10Z,13Z,16Z,19Z)/20:3(8Z,11Z,14Z)) (SMP14985); Phosphatidylcholine Biosynthesis PC(22:6(4Z,7Z,10Z,13Z,16Z,19Z)/20:4(5Z,8Z,11Z,14Z)) (SMP14986); Phosphatidylcholine Biosynthesis PC(22:6(4Z,7Z,10Z,13Z,16Z,19Z)/20:4(8Z,11Z,14Z,17Z)) (SMP14987); Phosphatidylcholine Biosynthesis PC(22:6(4Z,7Z,10Z,13Z,16Z,19Z)/20:5(5Z,8Z,11Z,14Z,17Z)) (SMP14988); Phosphatidylcholine Biosynthesis PC(22:6(4Z,7Z,10Z,13Z,16Z,19Z)/22:0) (SMP14989); Phosphatidylcholine Biosynthesis PC(22:6(4Z,7Z,10Z,13Z,16Z,19Z)/22:1(13Z)) (SMP14990); Phosphatidylcholine Biosynthesis PC(22:6(4Z,7Z,10Z,13Z,16Z,19Z)/22:2(13Z,16Z)) (SMP14991); Phosphatidylcholine Biosynthesis PC(22:6(4Z,7Z,10Z,13Z,16Z,19Z)/22:4(7Z,10Z,13Z,16Z)) (SMP14992); Phosphatidylcholine Biosynthesis PC(22:6(4Z,7Z,10Z,13Z,16Z,19Z)/22:5(4Z,7Z,10Z,13Z,16Z)) (SMP14993); Phosphatidylcholine Biosynthesis PC(22:6(4Z,7Z,10Z,13Z,16Z,19Z)/22:5(7Z,10Z,13Z,16Z,19Z)) (SMP14994); Phosphatidylcholine Biosynthesis PC(22:6(4Z,7Z,10Z,13Z,16Z,19Z)/22:6(4Z,7Z,10Z,13Z,16Z,19Z)) (SMP14995); Phosphatidylcholine Biosynthesis PC(22:6(4Z,7Z,10Z,13Z,16Z,19Z)/24:0) (SMP14996); Phosphatidylcholine Biosynthesis PC(22:6(4Z,7Z,10Z,13Z,16Z,19Z)/24:1(15Z)) (SMP14997); Phosphatidylcholine Biosynthesis PC(24:0/14:0) (SMP14998); Phosphatidylcholine Biosynthesis PC(24:0/14:1(9Z)) (SMP14999); Phosphatidylcholine Biosynthesis PC(24:0/15:0) (SMP15000); Phosphatidylcholine Biosynthesis PC(24:0/16:0) (SMP15001); Phosphatidylcholine Biosynthesis PC(24:0/16:1(9Z)) (SMP15002); Phosphatidylcholine Biosynthesis PC(24:0/18:0) (SMP15003); Phosphatidylcholine Biosynthesis PC(24:0/18:1(11Z)) (SMP15004); Phosphatidylcholine Biosynthesis PC(24:0/18:1(9Z)) (SMP15005); Phosphatidylcholine Biosynthesis PC(24:0/18:2(9Z,12Z)) (SMP15006); Phosphatidylcholine Biosynthesis PC(24:0/18:3(6Z,9Z,12Z)) (SMP15007); Phosphatidylcholine Biosynthesis PC(24:0/18:3(9Z,12Z,15Z)) (SMP15008); Phosphatidylcholine Biosynthesis PC(24:0/18:4(6Z,9Z,12Z,15Z)) (SMP15009); Phosphatidylcholine Biosynthesis PC(24:0/20:0) (SMP15010); Phosphatidylcholine Biosynthesis PC(24:0/20:1(11Z)) (SMP15011); Phosphatidylcholine Biosynthesis PC(24:0/20:2(11Z,14Z)) (SMP15012); Phosphatidylcholine Biosynthesis PC(24:0/20:3(5Z,8Z,11Z)) (SMP15013); Phosphatidylcholine Biosynthesis PC(24:0/20:3(8Z,11Z,14Z)) (SMP15014); Phosphatidylcholine Biosynthesis PC(24:0/20:4(5Z,8Z,11Z,14Z)) (SMP15015); Phosphatidylcholine Biosynthesis PC(24:0/20:4(8Z,11Z,14Z,17Z)) (SMP15016); Phosphatidylcholine Biosynthesis PC(24:0/20:5(5Z,8Z,11Z,14Z,17Z)) (SMP15017); Phosphatidylcholine Biosynthesis PC(24:0/22:0) (SMP15018); Phosphatidylcholine Biosynthesis PC(24:0/22:1(13Z)) (SMP15019); Phosphatidylcholine Biosynthesis PC(24:0/22:2(13Z,16Z)) (SMP15020); Phosphatidylcholine Biosynthesis PC(24:0/22:4(7Z,10Z,13Z,16Z)) (SMP15021); Phosphatidylcholine Biosynthesis PC(24:0/22:5(4Z,7Z,10Z,13Z,16Z)) (SMP15022); Phosphatidylcholine Biosynthesis PC(24:0/22:5(7Z,10Z,13Z,16Z,19Z)) (SMP15023); Phosphatidylcholine Biosynthesis PC(24:0/22:6(4Z,7Z,10Z,13Z,16Z,19Z)) (SMP15024); Phosphatidylcholine Biosynthesis PC(24:0/24:0) (SMP15025); Phosphatidylcholine Biosynthesis PC(24:0/24:1(15Z)) (SMP15026); Phosphatidylcholine Biosynthesis PC(24:1(15Z)/14:0) (SMP15027); Phosphatidylcholine Biosynthesis PC(24:1(15Z)/14:1(9Z)) (SMP15028); Phosphatidylcholine Biosynthesis PC(24:1(15Z)/15:0) (SMP15029); Phosphatidylcholine Biosynthesis PC(24:1(15Z)/16:0) (SMP15030); Phosphatidylcholine Biosynthesis PC(24:1(15Z)/16:1(9Z)) (SMP15031); Phosphatidylcholine Biosynthesis PC(24:1(15Z)/18:0) (SMP15032); Phosphatidylcholine Biosynthesis PC(24:1(15Z)/18:1(11Z)) (SMP15033); Phosphatidylcholine Biosynthesis PC(24:1(15Z)/18:1(9Z)) (SMP15034); Phosphatidylcholine Biosynthesis PC(24:1(15Z)/18:2(9Z,12Z)) (SMP15035); Phosphatidylcholine Biosynthesis PC(24:1(15Z)/18:3(6Z,9Z,12Z)) (SMP15036)